One subsystem of AGORA2 Escherichia coli TW11039, a genome-scale metabolic model of Escherichia coli TW11039, version 2.01: 5 reactions and 6 genes.

- L-Arogenate + NAD+ <=> CO2 + NADH + L-tyrosine in the cytosol. Arogenate dehydrogenase (NAD+) (EC 1.3.1.43), encoded by 1005518.3.679_10_23.peg.
- S-Adenosyl-L-methionine + NADPH + L-tyrosine <=> 5-Deoxyadenosine + H+ + Iminoglycine + L-methionine + NADP+ + p-Cresol in the cytosol. 2-iminoacetate synthase, encoded by 1005518.3.4637.peg.
- 2-Oxoglutarate + L-tyrosine <=> 3-(4-hydroxyphenyl)pyruvate + L-glutamate in the cytosol. Tyrosine Transaminase (EC 2.6.1.1, 2.6.1.5, 2.6.1.57, 2.6.1.9), encoded by 1005518.3.1471_16_21.peg or 1005518.3.1471_16_21.peg or 1005518.3.3157_20.peg or 1005518.3.5459_16.peg.
- NAD+ + Prephenate => 3-(4-hydroxyphenyl)pyruvate + CO2 + NADH in the cytosol. prephenate dehydrogenase (EC 1.3.1.12), encoded by 1005518.3.679_10_23.peg.
- NADP+ + Prephenate => 3-(4-hydroxyphenyl)pyruvate + CO2 + NADPH in the cytosol. PrephenateNADP+ oxidoreductase(decarboxylating) (EC 1.3.1.13), encoded by ECTW11039_RS23025.

Genes: 1005518.3.4637.peg, 1005518.3.679_10_23.peg, ECTW11039_RS23025, 1005518.3.1471_16_21.peg, 1005518.3.3157_20.peg, 1005518.3.5459_16.peg

Subsystem: Tyrosine metabolism